Pentose phosphate pathway in Campylobacter fetus subsp. fetus
Subsystem of 32019.101 (emmamglass/PATHGENN), a genome-scale metabolic model of Campylobacter fetus subsp. fetus. It holds 12 reactions and 15 genes.
The model file names no subsystems; reactions are grouped by the subsystem or pathway that their identifiers have in BiGG, VMH, KEGG or MetaCyc, so a group may be only a fragment of its pathway.
Gene identifiers with a prefix, such as tni:TVNIR_3182, appear to be sequence matches in KEGG and can belong to other species.

- Glycerate + ATP <=> 2-Phospho-D-glycerate + ADP + H+ in the cytosol. ATP:(R)-glycerate 2-phosphotransferase (EC 2.7.1.-, 2.7.1.165, 2.7.1.31), encoded by tni:TVNIR_3182.
- Ribose 1-phosphate <=> alpha-D-Ribose 5-phosphate in the cytosol. Phosphoglucomutase (EC 5.4.2.2, 5.4.2.7), encoded by scou:SCORR_v1c07590 or cff:CFF8240_0102.
- D-Xylulose5-phosphate + alpha-D-Ribose 5-phosphate <=> Glyceraldehyde3-phosphate + Sedoheptulose7-phosphate in the cytosol. Transketolase (EC 2.2.1.1), encoded by cfv:CFVI03293_1620 or cff:CFF8240_0069 or cft:CFF04554_1597.
- D-Xylulose5-phosphate + D-Erythrose4-phosphate <=> Glyceraldehyde3-phosphate + 6-O-phosphonato-beta-D-fructofuranose in the cytosol. D-Fructose 6-phosphate:D-glyceraldehyde-3-phosphate glycolaldehyde transferase (EC 2.2.1.1), encoded by cfv:CFVI03293_1620 or cff:CFF8240_0069 or cft:CFF04554_1597.
- Glyceraldehyde3-phosphate + Sedoheptulose7-phosphate <=> D-fructose-6-phosphate + D-Erythrose4-phosphate in the cytosol. Transaldolase (EC 2.2.1.2), encoded by cff:CFF8240_0334.
- deoxyribose-5-phosphate <=> Acetaldehyde + Glyceraldehyde3-phosphate in the cytosol. 2-Deoxy-D-Ribose-5-Phosphate Acetaldehyde-Lyase (D-Glyceraldehyde-3-Phosphate-Forming) (EC 4.1.2.4), encoded by tid:Thein_0176.
- 2-keto-3-deoxygluconate + ATP <=> 2-Dehydro-3-deoxy-D-galactonate 6-phosphate + ADP + H+ in the cytosol. ATP:2-dehydro-3-deoxy-D-gluconate 6-phosphotransferase (EC 2.7.1.45), encoded by sulz:C1J03_17390.
- GLCN + FAD <=> 2-Dehydro-D-gluconate + FADH2 in the cytosol. D-Gluconate:(acceptor) 2-oxidoreductase (EC 1.1.99.3), encoded by sale:EPH95_01845 or kst:KSMBR1_2574.
- Ribose 1-phosphate <=> ribose-5-phosphate in the cytosol. D-Ribose 1,5-phosphomutase (EC 5.4.2.2, 5.4.2.7), no gene assigned.
- ribose-5-phosphate <=> D-Ribulose5-phosphate in the cytosol. 5-phosphoribose isomerase (EC 5.3.1.6), encoded by cff:CFF8240_1171 or pcay:FRD00_24375.
- D-Ribulose5-phosphate <=> D-Xylulose5-phosphate in the cytosol. Erythrose-4-Phosphate Epimerase (EC 5.1.3.1), encoded by cff:CFF8240_0861.
- ATP + ribose-5-phosphate <=> AMP + H+ + PRPP in the cytosol. 5-phosphoribose pyrophosphorylase (EC 2.7.6.1), encoded by cff:CFF8240_1474.